Cardiolipin Biosynthesis CL(11:0/11:0/i-17:0/i-19:0) (PW184605)

Organism: Homo sapiens
Category: Metabolic

Summary
Cardiolipin (CL) is an important component of the inner mitochondrial membrane where it constitutes about 20% of the total lipid composition. It is essential for the optimal function of numerous enzymes that are involved in mitochondrial energy metabolism (Wikipedia). Cardiolipin biosynthesis occurs mainly in the mitochondria, but there also exists an alternative synthesis route for CDP-diacylglycerol that takes place in the endoplasmic reticulum. This second route may supplement this pathway. All membrane-localized enzymes are coloured dark green in the image. First, dihydroxyacetone phosphate (or glycerone phosphate) from glycolysis is used by the cytosolic enzyme glycerol-3-phosphate dehydrogenase [NAD(+)] to synthesize sn-glycerol 3-phosphate. Second, the mitochondrial outer membrane enzyme glycerol-3-phosphate acyltransferase esterifies an acyl-group to the sn-1 position of sn-glycerol 3-phosphate to form 1-acyl-sn-glycerol 3-phosphate (lysophosphatidic acid or LPA). Third, the enzyme 1-acyl-sn-glycerol-3-phosphate acyltransferase converts LPA into phosphatidic acid (PA or 1,2-diacyl-sn-glycerol 3-phosphate) by esterifying an acyl-group to the sn-2 position of the glycerol backbone. PA is then transferred to the inner mitochondrial membrane to continue cardiolipin synthesis. Fourth, magnesium-dependent phosphatidate cytidylyltransferase catalyzes the conversion of PA into CDP-diacylglycerol. Fifth, CDP-diacylglycerol--glycerol-3-phosphate 3-phosphatidyltransferase synthesizes phosphatidylglycerophosphate (PGP). Sixth, phosphatidylglycerophosphatase and protein-tyrosine phosphatase dephosphorylates PGP to form phosphatidylglycerol (PG). Last, cardiolipin synthase catalyzes the synthesis of cardiolipin by transferring a phosphatidyl group from a second CDP-diacylglycerol to PG. It requires a divalent metal cation cofactor.

Proteins
Glycerol-3-phosphate dehydrogenase [NAD(+)], cytoplasmic (GPD1, P21695); 1-Acyl-sn-glycerol-3-phosphate acyltransferase epsilon (AGPAT5, Q9NUQ2); Phosphatidate cytidylyltransferase 2 (CDS2, O95674); CDP-diacylglycerol--glycerol-3-phosphate 3-phosphatidyltransferase, mitochondrial (PGS1, Q32NB8); Phosphatidylglycerophosphatase and protein-tyrosine phosphatase 1 (PTPMT1, Q8WUK0); Cardiolipin synthase (CRLS1, Q9UJA2); Glycerol-3-phosphate acyltransferase

Genes in the diagram
GPAM

Metabolites
CDP-DG(i-17:0/i-19:0); Coenzyme A; Cytidine monophosphate; Cytidine triphosphate; Dihydroxyacetone phosphate; Glycerol 3-phosphate; Hydrogen Ion; NAD; NADH; PG(16:0/16:0); Phosphate; Pyrophosphate; Undecanoyl-CoA; Water

Reactions among these elements
1. Dihydroxyacetone phosphate + NADH => Glycerol 3-phosphate + NAD; catalyst: Glycerol-3-phosphate dehydrogenase [NAD(+)], cytoplasmic (GPD1)

References
PMID 16678169, PMID 21173190, PMID 22409430, PMID 18238778, PMID 16460752